Cardiolipin Biosynthesis CL(22:5(7Z,10Z,13Z,16Z,19Z)/18:2(9Z,12Z)/16:0/20:2(11Z,14Z)) (SMP0705416)

Organism: Rattus norvegicus
Category: Metabolite Pathway / Metabolic
Propagated by homology from SMP

Summary:
Cardiolipin (CL) is an important component of the inner mitochondrial membrane where it constitutes about 20% of the total lipid composition. It is essential for the optimal function of numerous enzymes that are involved in mitochondrial energy metabolism (Wikipedia). Cardiolipin biosynthesis occurs mainly in the mitochondria, but there also exists an alternative synthesis route for CDP-diacylglycerol that takes place in the endoplasmic reticulum. This second route may supplement this pathway. All membrane-localized enzymes are coloured dark green in the image. First, dihydroxyacetone phosphate (or glycerone phosphate) from glycolysis is used by the cytosolic enzyme glycerol-3-phosphate dehydrogenase [NAD(+)] to synthesize sn-glycerol 3-phosphate. Second, the mitochondrial outer membrane enzyme glycerol-3-phosphate acyltransferase esterifies an acyl-group to the sn-1 position of sn-glycerol 3-phosphate to form 1-acyl-sn-glycerol 3-phosphate (lysophosphatidic acid or LPA). Third, the enzyme 1-acyl-sn-glycerol-3-phosphate acyltransferase converts LPA into phosphatidic acid (PA or 1,2-diacyl-sn-glycerol 3-phosphate) by esterifying an acyl-group to the sn-2 position of the glycerol backbone. PA is then transferred to the inner mitochondrial membrane to continue cardiolipin synthesis. Fourth, magnesium-dependent phosphatidate cytidylyltransferase catalyzes the conversion of PA into CDP-diacylglycerol. Fifth, CDP-diacylglycerol--glycerol-3-phosphate 3-phosphatidyltransferase synthesizes phosphatidylglycerophosphate (PGP). Sixth, phosphatidylglycerophosphatase and protein-tyrosine phosphatase dephosphorylates PGP to form phosphatidylglycerol (PG). Last, cardiolipin synthase catalyzes the synthesis of cardiolipin by transferring a phosphatidyl group from a second CDP-diacylglycerol to PG. It requires a divalent metal cation cofactor.

References:
PMID 15057822, PMID 22673903, PMID 15489334, PMID 15632090